One subsystem of Path2Models BMID000000141809, a genome-scale metabolic model of Pseudoalteromonas haloplanktis (strain TAC 125): 3 reactions and 2 genes.
The model assigns no subsystems; reactions are grouped by the KEGG pathway of their KEGG reaction, so a group may be only a fragment of its pathway. Arrows are two-way because the pipeline did not curate directions.

1. dienelactone hydrolase, EC 3.1.1.45
   H2O + 3-Chloro-2-methyldienelactone ⇌ H(+) + 3-chloro-2-methyl-maleylacetate  (intracellular)
   Genes: PSHAa2188

2. dienelactone hydrolase, EC 3.1.1.-, 3.1.1.45
   H2O + 2-chloro-5-methyl-dienelactone ⇌ H(+) + 2-chloro-5-methyl-maleylacetate  (intracellular)
   Genes: PSHAa2188

3. Toluene,NADPH:oxogen oxidoreductase (3-hydroxylating), EC 1.14.13.-
   H2O + 3-phenylphenol + NADP(+) ⇌ H(+) + dioxygen + NADPH + toluene  (intracellular)
   Genes: PSHAa1874

Genes: PSHAa2188, PSHAa1874

Subsystem: Toluene degradation